# Cardiolipin Biosynthesis CL(11:0/i-15:0/17:0/i-18:0) (SMP0262322)

Organism: Mus musculus
Category: Metabolite Pathway / Metabolic

## Summary
Cardiolipin (CL) is an important component of the inner mitochondrial membrane where it constitutes about 20% of the total lipid composition. It is essential for the optimal function of numerous enzymes that are involved in mitochondrial energy metabolism (Wikipedia). Cardiolipin biosynthesis occurs mainly in the mitochondria, but there also exists an alternative synthesis route for CDP-diacylglycerol that takes place in the endoplasmic reticulum. This second route may supplement this pathway. All membrane-localized enzymes are coloured dark green in the image. First, dihydroxyacetone phosphate (or glycerone phosphate) from glycolysis is used by the cytosolic enzyme glycerol-3-phosphate dehydrogenase [NAD(+)] to synthesize sn-glycerol 3-phosphate. Second, the mitochondrial outer membrane enzyme glycerol-3-phosphate acyltransferase esterifies an acyl-group to the sn-1 position of sn-glycerol 3-phosphate to form 1-acyl-sn-glycerol 3-phosphate (lysophosphatidic acid or LPA). Third, the enzyme 1-acyl-sn-glycerol-3-phosphate acyltransferase converts LPA into phosphatidic acid (PA or 1,2-diacyl-sn-glycerol 3-phosphate) by esterifying an acyl-group to the sn-2 position of the glycerol backbone. PA is then transferred to the inner mitochondrial membrane to continue cardiolipin synthesis. Fourth, magnesium-dependent phosphatidate cytidylyltransferase catalyzes the conversion of PA into CDP-diacylglycerol. Fifth, CDP-diacylglycerol--glycerol-3-phosphate 3-phosphatidyltransferase synthesizes phosphatidylglycerophosphate (PGP). Sixth, phosphatidylglycerophosphatase and protein-tyrosine phosphatase dephosphorylates PGP to form phosphatidylglycerol (PG). Last, cardiolipin synthase catalyzes the synthesis of cardiolipin by transferring a phosphatidyl group from a second CDP-diacylglycerol to PG. It requires a divalent metal cation cofactor.

## References
PMID 3027100, PMID 3755721, PMID 3015943, PMID 1721057, PMID 16682971, PMID 16141072